Organism: Homo sapiens
Category: Metabolic

Summary:
A triglyceride (TG, triacylglycerol, TAG, or triacylglyceride) is an ester derived from glycerol and three fatty acids. Triglycerides are the main constituents of body fat in humans and other animals, as well as vegetable fat. They are also present in the blood to enable the bidirectional transference of adipose fat and blood glucose from the liver, and are a major component of human skin oils. (Wikipedia) De novo biosynthesis of triglycerides is also known as the phosphatidic acid pathway, and it is mainly associated with the liver and adipose tissue. All membrane-localized enzymes are coloured dark green in the image. First, dihydroxyacetone phosphate (or glycerone phosphate) from glycolysis is used by the cytosolic enzyme glycerol-3-phosphate dehydrogenase [NAD(+)] to synthesize sn-glycerol 3-phosphate. Second, the mitochondrial outer membrane enzyme glycerol-3-phosphate acyltransferase esterifies an acyl-group to the sn-1 position of sn-glycerol 3-phosphate to form 1-acyl-sn-glycerol 3-phosphate (lysophosphatidic acid or LPA). The next three steps are localized to the endoplasmic reticulum membrane. The enzyme 1-acyl-sn-glycerol-3-phosphate acyltransferase converts LPA into phosphatidic acid (1,2-diacyl-sn-glycerol 3-phosphate) by esterifying an acyl-group to the sn-2 position of the glycerol backbone. Next, magnesium-dependent phosphatidate phosphatase catalyzes the conversion of phosphatidic acid into diacylglycerol. Last, the enzyme diacylglycerol O-acyltransferase synthesizes triacylglycerol from diacylglycerol and a fatty acyl-CoA.

Proteins:
Glycerol-3-phosphate acyltransferase 1, mitochondrial (GPAM, Q9HCL2); Glycerol-3-phosphate dehydrogenase [NAD(+)], cytoplasmic (GPD1, P21695); 1-acyl-sn-glycerol-3-phosphate acyltransferase alpha (AGPAT1, Q99943); Diacylglycerol O-acyltransferase 1 (DGAT1, O75907); Phosphatidate phosphatase LPIN1 (LPIN1, Q14693)

Metabolites:
Coenzyme A; DG(14:1(9Z)/20:1(11Z)/0:0); Dihydroxyacetone phosphate; Eicosapentaenoyl-CoA; Glycerol 3-phosphate; Gondoyl-CoA; Hydrogen Ion; LPA(14:1(9Z)/0:0); Myristoleoyl-CoA; NAD; NADH; PA(14:1(9Z)/20:1(11Z)); Phosphate; TG(14:1(9Z)/20:1(11Z)/20:5(5Z,8Z,11Z,14Z,17Z)); Water

Reactions:
1. NADH + Dihydroxyacetone phosphate + Hydrogen Ion => NAD + Glycerol 3-phosphate; catalyst: Glycerol-3-phosphate dehydrogenase [NAD(+)], cytoplasmic (GPD1)
2. Myristoleoyl-CoA + Glycerol 3-phosphate => Coenzyme A + LPA(14:1(9Z)/0:0); catalyst: Glycerol-3-phosphate acyltransferase 1, mitochondrial (GPAM)
3. Gondoyl-CoA + LPA(14:1(9Z)/0:0) => Coenzyme A + PA(14:1(9Z)/20:1(11Z)); catalyst: 1-acyl-sn-glycerol-3-phosphate acyltransferase alpha (AGPAT1)
4. Water + PA(14:1(9Z)/20:1(11Z)) => DG(14:1(9Z)/20:1(11Z)/0:0) + Phosphate; catalyst: Phosphatidate phosphatase LPIN1 (LPIN1)
5. DG(14:1(9Z)/20:1(11Z)/0:0) + Eicosapentaenoyl-CoA => TG(14:1(9Z)/20:1(11Z)/20:5(5Z,8Z,11Z,14Z,17Z)) + Coenzyme A; catalyst: Diacylglycerol O-acyltransferase 1 (DGAT1)

Linked pathways:
Glycolysis via Dihydroxyacetone phosphate

References:
PMID 18238778, PMID 21873652, PMID 16214399, PMID 8944226, PMID 24549054, PMID 7772607, PMID 14702039, PMID 17974005

Pathway: De Novo Triacylglycerol Biosynthesis TG(14:1(9Z)/20:1(11Z)/20:5(5Z,8Z,11Z,14Z,17Z)) (SMP0020876, PW021751)